Metabolic pathways - Crassostrea virginica (eastern oyster) (part 5 of 11)
KEGG pathway cvn01100
Organism: Crassostrea virginica (eastern oyster) (Eukaryotes > Animals > other Protostomes > Mollusks)
Derived from the reference map by orthology, which does not show that the pathway is active here.

## Photorespiration (module M00532, partly present)
9) D-Glycerate <=> 3-Phospho-D-glycerate. Reaction R01514. No gene is listed for this step.
10) From the product of step 7: Glycine <=> Ammonia. Reaction R01221 (111119746, 111108359, 111109254, 111106392, 111109454, 111135623, 111135916), as in step 4 of module M00621.

## Heme biosynthesis, plants and bacteria, glutamate => heme (module M00121, partly present)
1) L-Glutamate <=> L-Glutamyl-tRNA(Glu). tRNA(Glu) + L-Glutamate + ATP <=> L-Glutamyl-tRNA(Glu) + Diphosphate + AMP (R05578, EC 6.1.1.17). Catalysed by glutamyl-tRNA synthetase: 111099857; bifunctional glutamyl/prolyl-tRNA synthetase: 111130105, 111130240.
2) L-Glutamyl-tRNA(Glu) <=> (S)-4-Amino-5-oxopentanoate. Reaction R04109. No gene is listed for this step.
3) (S)-4-Amino-5-oxopentanoate <=> 5-Aminolevulinate. Reaction R02272. No gene is listed for this step.
4) 5-Aminolevulinate <=> Porphobilinogen. 2 5-Aminolevulinate <=> Porphobilinogen + 2 H2O (R00036, EC 4.2.1.24). Catalysed by porphobilinogen synthase: 111126053.
5) Porphobilinogen <=> Hydroxymethylbilane. 4 Porphobilinogen + H2O <=> Hydroxymethylbilane + 4 Ammonia (R00084, EC 2.5.1.61). Catalysed by hydroxymethylbilane synthase: 111116164, 111126157.
6) Hydroxymethylbilane <=> Uroporphyrinogen III. Hydroxymethylbilane <=> Uroporphyrinogen III + H2O (R03165, EC 4.2.1.75). Catalysed by uroporphyrinogen-III synthase: 111135676.
7) Uroporphyrinogen III <=> Coproporphyrinogen III. Reaction R03197. No gene is listed for this step.
8) Coproporphyrinogen III <=> Protoporphyrinogen IX. Coproporphyrinogen III + Oxygen <=> Protoporphyrinogen IX + 2 CO2 + 2 H2O (R03220, EC 1.3.3.3). Catalysed by coproporphyrinogen III oxidase: 111102767, 111104132.
9) Protoporphyrinogen IX <=> Protoporphyrin. Protoporphyrinogen IX + 3 Oxygen <=> Protoporphyrin + 3 Hydrogen peroxide (R03222, EC 1.3.3.4). Catalysed by protoporphyrinogen/coproporphyrinogen III oxidase: 111099584.
10) Protoporphyrin <=> Heme. Protoporphyrin + Fe2+ <=> Heme + 2 H+ (R00310, EC 4.98.1.1). Catalysed by protoporphyrin/coproporphyrin ferrochelatase: 111111231, 111115437.

## N-glycan biosynthesis, complex type (module M00075, partly present)
1) (GlcNAc)3 (Man)5 (Asn)1 <=> (GlcNAc)3 (Man)3 (Asn)1. G00013 + 2 H2O <=> G00014 + 2 alpha-D-Mannose (R05984, EC 3.2.1.114). Catalysed by alpha-mannosidase II: 111113429, 111118581, 111119558, 111128282, 111128909.
2) (GlcNAc)3 (Man)3 (Asn)1 <=> (GlcNAc)4 (Man)3 (Asn)1. UDP-N-acetyl-D-glucosamine + G00014 <=> UDP + G00015 (R05985, EC 2.4.1.143). Catalysed by alpha-1,6-mannosyl-glycoprotein beta-1,2-N-acetylglucosaminyltransferase: 111134828.
3) (GlcNAc)4 (Man)3 (Asn)1 <=> (GlcNAc)5 (Man)3 (Asn)1. Reaction R05986. No gene is listed for this step.
4) From the product of step 2: (GlcNAc)4 (Man)3 (Asn)1 <=> (GlcNAc)5 (Man)3 (Asn)1. UDP-N-acetyl-D-glucosamine + G00015 <=> UDP + G00020 (R05987, EC 2.4.1.145). Catalysed by alpha-1,3-mannosylglycoprotein beta-1,4-N-acetylglucosaminyltransferase A/B: 111105830, 111110121, 111124588.
5) (GlcNAc)5 (Man)3 (Asn)1 <=> (GlcNAc)6 (Man)3 (Asn)1. UDP-N-acetyl-D-glucosamine + G00020 <=> UDP + G00021 (R05991, EC 2.4.1.155). Catalysed by alpha-1,3(6)-mannosylglycoprotein beta-1,6-N-acetyl-glucosaminyltransferase: 111124498.
6) (GlcNAc)6 (Man)3 (Asn)1 <=> (GlcNAc)7 (Man)3 (Asn)1. UDP-N-acetyl-D-glucosamine + G00021 <=> UDP + G00022 (R05992, EC 2.4.1.201). Catalysed by alpha-1,3-mannosylglycoprotein beta-1,4-N-acetylglucosaminyltransferase C: 111111491, 111111492, 111111624, 111111655, 111111914, 111112815, 111114824, 111114984, 111115227, 111122035, 111123380, 111124365, 111130127, 111138032.
7) From the product of step 2: (GlcNAc)4 (Man)3 (Asn)1 <=> Core fucose. GDP-L-fucose + G00015 <=> GDP + Core fucose (R05988, EC 2.4.1.68). Catalysed by glycoprotein 6-alpha-L-fucosyltransferase: 111128276.
8) Core fucose <=> (Gal)2 (GlcNAc)4 (LFuc)1 (Man)3 (Asn)1. 2 UDP-D-galactose + Core fucose <=> 2 UDP + G00017 (R05989, EC 2.4.1.38). Catalysed by beta-1,4-galactosyltransferase 1: 111101197, 111101820, 111104545, 111118783, 111119763, 111119792, 111119793; beta-1,4-galactosyltransferase 2: 111131415; beta-1,4-galactosyltransferase 3: 111117796, 111125440, 111138396.
9) (Gal)2 (GlcNAc)4 (LFuc)1 (Man)3 (Asn)1 <=> DS 3. Reaction R05990. No gene is listed for this step.

## De novo pyrimidine biosynthesis, glutamine (+ PRPP) => UMP (module M00051, partly present)
1) L-Glutamine <=> Carbamoyl phosphate. 2 ATP + L-Glutamine + HCO3- + H2O <=> 2 ADP + Orthophosphate + L-Glutamate + Carbamoyl phosphate (R00575, EC 6.3.5.5). Catalysed by carbamoyl-phosphate synthase / aspartate carbamoyltransferase / dihydroorotase: 111134478.
2) Carbamoyl phosphate <=> N-Carbamoyl-L-aspartate. Carbamoyl phosphate + L-Aspartate <=> Orthophosphate + N-Carbamoyl-L-aspartate (R01397, EC 2.1.3.2). Catalysed by carbamoyl-phosphate synthase / aspartate carbamoyltransferase / dihydroorotase: 111134478.
3) N-Carbamoyl-L-aspartate <=> (S)-Dihydroorotate. (S)-Dihydroorotate + H2O <=> N-Carbamoyl-L-aspartate (R01993, EC 3.5.2.3). Catalysed by carbamoyl-phosphate synthase / aspartate carbamoyltransferase / dihydroorotase: 111134478.
4) (S)-Dihydroorotate <=> Orotate. (S)-Dihydroorotate + Quinone <=> Orotate + Hydroquinone (R01868, EC 1.3.5.2). Catalysed by dihydroorotate dehydrogenase: 111134405.
5) Orotate + 5-Phospho-alpha-D-ribose 1-diphosphate <=> Orotidine 5'-phosphate. Orotidine 5'-phosphate + Diphosphate <=> Orotate + 5-Phospho-alpha-D-ribose 1-diphosphate (R01870, EC 2.4.2.10). Catalysed by uridine monophosphate synthetase: 111132766.
6) Orotidine 5'-phosphate <=> UMP. Orotidine 5'-phosphate <=> UMP + CO2 (R00965, EC 4.1.1.23). Catalysed by uridine monophosphate synthetase: 111132766.

## Malonate semialdehyde pathway, propanoyl-CoA => acetyl-CoA (module M00013, partly present)
1) Propanoyl-CoA <=> Propenoyl-CoA. Electron-transferring flavoprotein + Propanoyl-CoA <=> Reduced electron-transferring flavoprotein + Propenoyl-CoA (R04432, EC 1.3.8.1). Catalysed by butyryl-CoA dehydrogenase: 111134458, 111134506. Alternatively: Propanoyl-CoA + Oxygen <=> Propenoyl-CoA + Hydrogen peroxide (R12356, EC 1.3.3.6). Catalysed by acyl-CoA oxidase: 111107112, 111113840, 111115085, 111132545, 111136066, 111136438.
2) Propenoyl-CoA <=> 3-Hydroxypropionyl-CoA. 3-Hydroxypropionyl-CoA <=> Propenoyl-CoA + H2O (R03045, EC 4.2.1.17). Catalysed by enoyl-CoA hydratase: 111120704; enoyl-CoA hydratase / 3-hydroxyacyl-CoA dehydrogenase / 3,2-trans-enoyl-CoA isomerase: 111115883.
3) 3-Hydroxypropionyl-CoA <=> 3-Hydroxypropanoate. 3-Hydroxypropanoate + CoA <=> 3-Hydroxypropionyl-CoA + H2O (R03158, EC 3.1.2.4). Catalysed by 3-hydroxyisobutyryl-CoA hydrolase: 111116870, 111118132.
4) 3-Hydroxypropanoate <=> 3-Oxopropanoate. Reaction R01608. No gene is listed for this step.
5) 3-Oxopropanoate <=> Acetyl-CoA. 3-Oxopropanoate + CoA + NAD+ <=> Acetyl-CoA + CO2 + NADH + H+ (R00705, EC 1.2.1.18, 1.2.1.27). Catalysed by malonate-semialdehyde dehydrogenase (acetylating) / methylmalonate-semialdehyde dehydrogenase: 111129161. Alternatively: 3-Oxopropanoate + CoA + NADP+ <=> Acetyl-CoA + CO2 + NADPH + H+ (R00706, EC 1.2.1.18). Catalysed by malonate-semialdehyde dehydrogenase (acetylating) / methylmalonate-semialdehyde dehydrogenase: 111129161.

## Glucuronate pathway (uronate pathway) (module M00014, partly present)
1) UDP-glucose <=> UDP-glucuronate. UDP-glucose + H2O + 2 NAD+ <=> UDP-glucuronate + 2 NADH + 2 H+ (R00286, EC 1.1.1.22). Catalysed by UDPglucose 6-dehydrogenase: 111124535, 111124599.
2) UDP-glucuronate <=> beta-D-Glucuronoside. Reaction R01383. No gene is listed for this step.
3) beta-D-Glucuronoside <=> D-Glucuronate. H2O + beta-D-Glucuronoside <=> D-Glucuronate + Alcohol (R01478, EC 3.2.1.31). Catalysed by beta-glucuronidase: 111135080.
4) D-Glucuronate <=> L-Gulonate. Reaction R01481. No gene is listed for this step.
5) L-Gulonate <=> 3-Dehydro-L-gulonate. L-Gulonate + NAD+ <=> 3-Dehydro-L-gulonate + NADH + H+ (R02640, EC 1.1.1.45). Catalysed by L-gulonate 3-dehydrogenase: 111105314.
6) 3-Dehydro-L-gulonate <=> L-Xylulose. Reaction R01905. No gene is listed for this step.
7) L-Xylulose <=> Xylitol. Xylitol + NADP+ <=> L-Xylulose + NADPH + H+ (R01904, EC 1.1.1.10). Catalysed by L-xylulose reductase: 111120655.
8) Xylitol <=> D-Xylulose. Xylitol + NAD+ <=> D-Xylulose + NADH + H+ (R01896, EC 1.1.1.14). Catalysed by L-iditol 2-dehydrogenase: 111104054, 111128111, 111131336, 111131432, 111133902.
9) D-Xylulose <=> D-Xylulose 5-phosphate. ATP + D-Xylulose <=> ADP + D-Xylulose 5-phosphate (R01639, EC 2.7.1.17). Catalysed by xylulokinase: 111135776.

## beta-Oxidation, peroxisome, tri/dihydroxycholestanoyl-CoA => choloyl/chenodeoxycholoyl-CoA (module M00862, partly present)
1) (25S)-3alpha,7alpha,12alpha-Trihydroxy-5beta-cholestan-26-oyl-CoA <=> (24E)-3alpha,7alpha,12alpha-Trihydroxy-5beta-cholest-24-enoyl-CoA. Reaction R08735. No gene is listed for this step.
2) (24E)-3alpha,7alpha,12alpha-Trihydroxy-5beta-cholest-24-enoyl-CoA <=> (24R,25R)-3alpha,7alpha,12alpha,24-Tetrahydroxy-5beta-cholestanoyl-CoA. (24R,25R)-3alpha,7alpha,12alpha,24-Tetrahydroxy-5beta-cholestanoyl-CoA <=> (24E)-3alpha,7alpha,12alpha-Trihydroxy-5beta-cholest-24-enoyl-CoA + H2O (R04813, EC 4.2.1.107). Catalysed by (3R)-3-hydroxyacyl-CoA dehydrogenase / 3a,7a,12a-trihydroxy-5b-cholest-24-enoyl-CoA hydratase / enoyl-CoA hydratase 2: 111129331.
3) (24R,25R)-3alpha,7alpha,12alpha,24-Tetrahydroxy-5beta-cholestanoyl-CoA <=> 3alpha,7alpha,12alpha-Trihydroxy-5beta-24-oxocholestanoyl-CoA. (24R,25R)-3alpha,7alpha,12alpha,24-Tetrahydroxy-5beta-cholestanoyl-CoA + NAD+ <=> 3alpha,7alpha,12alpha-Trihydroxy-5beta-24-oxocholestanoyl-CoA + NADH + H+ (R04812, EC 1.1.1.-). Catalysed by (3R)-3-hydroxyacyl-CoA dehydrogenase / 3a,7a,12a-trihydroxy-5b-cholest-24-enoyl-CoA hydratase / enoyl-CoA hydratase 2: 111129331.
4) 3alpha,7alpha,12alpha-Trihydroxy-5beta-24-oxocholestanoyl-CoA <=> Choloyl-CoA. Propanoyl-CoA + Choloyl-CoA <=> CoA + 3alpha,7alpha,12alpha-Trihydroxy-5beta-24-oxocholestanoyl-CoA (R03719, EC 2.3.1.176). Catalysed by sterol carrier protein 2: 111119032, 111121098, 111122230.
5) New starting compound: (25S)-3alpha,7alpha-Dihydroxy-5beta-cholestanoyl-CoA <=> (24E)-3alpha,7alpha-Dihydroxy-5beta-cholest-24-enoyl-CoA. Reaction R08740. No gene is listed for this step.
6) (24E)-3alpha,7alpha-Dihydroxy-5beta-cholest-24-enoyl-CoA <=> (24R,25R)-3alpha,7alpha,24-Trihydroxy-5beta-cholestanoyl-CoA. (24E)-3alpha,7alpha-Dihydroxy-5beta-cholest-24-enoyl-CoA + H2O <=> (24R,25R)-3alpha,7alpha,24-Trihydroxy-5beta-cholestanoyl-CoA (R04809, EC 4.2.1.107). Catalysed by (3R)-3-hydroxyacyl-CoA dehydrogenase / 3a,7a,12a-trihydroxy-5b-cholest-24-enoyl-CoA hydratase / enoyl-CoA hydratase 2: 111129331.
7) (24R,25R)-3alpha,7alpha,24-Trihydroxy-5beta-cholestanoyl-CoA <=> 3alpha,7alpha-Dihydroxy-5beta-24-oxocholestanoyl-CoA. (24R,25R)-3alpha,7alpha,24-Trihydroxy-5beta-cholestanoyl-CoA + NAD+ <=> 3alpha,7alpha-Dihydroxy-5beta-24-oxocholestanoyl-CoA + NADH + H+ (R04810, EC 1.1.1.-). Catalysed by (3R)-3-hydroxyacyl-CoA dehydrogenase / 3a,7a,12a-trihydroxy-5b-cholest-24-enoyl-CoA hydratase / enoyl-CoA hydratase 2: 111129331.
8) 3alpha,7alpha-Dihydroxy-5beta-24-oxocholestanoyl-CoA <=> Chenodeoxycholoyl-CoA. Propanoyl-CoA + Chenodeoxycholoyl-CoA <=> CoA + 3alpha,7alpha-Dihydroxy-5beta-24-oxocholestanoyl-CoA (R04811, EC 2.3.1.176). Catalysed by sterol carrier protein 2: 111119032, 111121098, 111122230.

## NAD biosynthesis, aspartate => quinolinate => NAD (module M00115, partly present)
1) L-Aspartate <=> Iminoaspartate. L-Aspartate + NAD+ <=> Iminoaspartate + NADH + H+ (R07410, EC 1.4.1.21). Catalysed by aspartate dehydrogenase: 111136573. Alternatively: L-Aspartate + NADP+ <=> Iminoaspartate + NADPH + H+ (R07407, EC 1.4.1.21). Catalysed by aspartate dehydrogenase: 111136573.
2) Iminoaspartate <=> Quinolinate. Reaction R04292. No gene is listed for this step.
3) Quinolinate <=> Nicotinate D-ribonucleotide. Reaction R03348 (111136113, 111136526), as in step 7 of module M00912.
4) Nicotinate D-ribonucleotide <=> Deamino-NAD+. Reaction R03005 (111135578), as in step 8 of module M00912.
5) Deamino-NAD+ <=> NAD+. Reaction R00257 (111104817, 111105546), as in step 9 of module M00912.

## Heme biosynthesis, bacteria, glutamyl-tRNA => coproporphyrin III => heme (module M00926, partly present)
1) L-Glutamyl-tRNA(Glu) <=> (S)-4-Amino-5-oxopentanoate. Reaction R04109. No gene is listed for this step.
2) (S)-4-Amino-5-oxopentanoate <=> 5-Aminolevulinate. Reaction R02272. No gene is listed for this step.
3) 5-Aminolevulinate <=> Porphobilinogen. Reaction R00036 (111126053), as in step 4 of module M00121.
4) Porphobilinogen <=> Hydroxymethylbilane. Reaction R00084 (111116164, 111126157), as in step 5 of module M00121.
5) Hydroxymethylbilane <=> Uroporphyrinogen III. Reaction R03165 (111135676), as in step 6 of module M00121.
6) Uroporphyrinogen III <=> Coproporphyrinogen III. Reaction R03197. No gene is listed for this step.
7) Coproporphyrinogen III <=> Coproporphyrin III. Coproporphyrinogen III + 3 Oxygen <=> Coproporphyrin III + 3 Hydrogen peroxide (R04178, EC 1.3.3.15). Catalysed by protoporphyrinogen/coproporphyrinogen III oxidase: 111099584.
8) Coproporphyrin III <=> Fe-coproporphyrin III. Fe-coproporphyrin III + 2 H+ <=> Coproporphyrin III + Fe2+ (R11329, EC 4.99.1.9). Catalysed by protoporphyrin/coproporphyrin ferrochelatase: 111111231, 111115437.
9) Fe-coproporphyrin III <=> Heme. Reaction R11522. No gene is listed for this step.

## Guanine ribonucleotide biosynthesis, IMP => GDP,GTP (module M00050, partly present)
1) IMP <=> Xanthosine 5'-phosphate. IMP + NAD+ + H2O <=> Xanthosine 5'-phosphate + NADH + H+ (R01130, EC 1.1.1.205). Catalysed by IMP dehydrogenase: 111106862, 111107099.
2) Xanthosine 5'-phosphate <=> GMP. ATP + Xanthosine 5'-phosphate + Ammonia <=> AMP + Diphosphate + GMP (R01230, EC 6.3.5.2). Catalysed by GMP synthase (glutamine-hydrolysing): 111134455. Alternatively: ATP + Xanthosine 5'-phosphate + L-Glutamine + H2O <=> AMP + Diphosphate + GMP + L-Glutamate (R01231, EC 6.3.5.2). Catalysed by GMP synthase (glutamine-hydrolysing): 111134455.
3) GMP <=> GDP. Reaction R00332. No gene is listed for this step.
4) GDP <=> GTP. ATP + GDP <=> ADP + GTP (R00330, EC 2.7.4.6). Catalysed by nucleoside-diphosphate kinase: 111126109, 111129228, 111136057; adenylate/nucleoside-diphosphate kinase: 111103614.

## Catecholamine biosynthesis, tyrosine => dopamine => noradrenaline => adrenaline (module M00042, partly present)
1) L-Tyrosine <=> 3,4-Dihydroxy-L-phenylalanine. L-Tyrosine + Oxygen <=> 3,4-Dihydroxy-L-phenylalanine + H2O (R00731, EC 1.14.18.1). Catalysed by tyrosinase: 111137395, 111137397. Alternatively: Tetrahydrobiopterin + L-Tyrosine + Oxygen <=> 3,4-Dihydroxy-L-phenylalanine + Dihydrobiopterin + H2O (R01815, EC 1.14.16.2). Catalysed by tyrosine 3-monooxygenase: 111100427, 111100428.
2) 3,4-Dihydroxy-L-phenylalanine <=> Dopamine. 3,4-Dihydroxy-L-phenylalanine <=> Dopamine + CO2 (R02080, EC 4.1.1.28). Catalysed by aromatic-L-amino-acid/L-tryptophan decarboxylase: 111110396, 111111022, 111125148.
3) Dopamine <=> L-Noradrenaline. Dopamine + 2 Ascorbate + Oxygen <=> L-Noradrenaline + 2 Monodehydroascorbate + H2O (R02535, EC 1.14.17.1). Catalysed by dopamine beta-monooxygenase: 111125361, 111127321, 111133921.
4) L-Noradrenaline <=> L-Adrenaline. Reaction R02533. No gene is listed for this step.

## Tyrosine degradation, tyrosine => homogentisate (module M00044, partly present)
1) L-Tyrosine <=> 3-(4-Hydroxyphenyl)pyruvate. L-Tyrosine + 2-Oxoglutarate <=> 3-(4-Hydroxyphenyl)pyruvate + L-Glutamate (R00734, EC 2.6.1.1, 2.6.1.5). Catalysed by tyrosine aminotransferase: 111135147; aspartate aminotransferase, cytoplasmic: 111134810; aspartate aminotransferase, mitochondrial: 111137596. Alternatively: L-Tyrosine + H2O + Oxygen <=> 3-(4-Hydroxyphenyl)pyruvate + Ammonia + Hydrogen peroxide (R00729, EC 1.4.3.2). Catalysed by L-amino-acid oxidase: 111106941, 111108980, 111110105.
2) 3-(4-Hydroxyphenyl)pyruvate <=> Homogentisate. Reaction R02521. No gene is listed for this step.
3) Homogentisate <=> 4-Maleylacetoacetate. Reaction R02519. No gene is listed for this step.
4) 4-Maleylacetoacetate <=> 4-Fumarylacetoacetate (R03181, EC 5.2.1.2). Catalysed by maleylacetoacetate isomerase: 111129959, 111129960.
5) 4-Fumarylacetoacetate <=> Acetoacetate + Fumarate. Acetoacetate + Fumarate <=> 4-Fumarylacetoacetate + H2O (R01364, EC 3.7.1.2). Catalysed by fumarylacetoacetase: 111115927.

## Lipoic acid biosynthesis, plants and bacteria, octanoyl-ACP => dihydrolipoyl-E2/H (module M00881, partly present)
1) Octanoyl-[acp] <=> [Lipoyl-carrier protein E2]-N6-octanoyl-L-lysine. Octanoyl-[acp] + Lipoyl-carrier protein E2 <=> [Lipoyl-carrier protein E2]-N6-octanoyl-L-lysine + Acyl-carrier protein (R12427, EC 2.3.1.181). Catalysed by lipoyltransferase 1: 111121154.
2) [Lipoyl-carrier protein E2]-N6-octanoyl-L-lysine <=> Enzyme N6-(dihydrolipoyl)lysine. [Lipoyl-carrier protein E2]-N6-octanoyl-L-lysine + [Fe-S] cluster scaffold protein carrying a [4Fe-4S]2+ cluster + 2 S-Adenosyl-L-methionine + 2 Reduced [2Fe-2S] ferredoxin + 8 H+ <=> Enzyme N6-(dihydrolipoyl)lysine + [Fe-S] cluster scaffold protein + 2 Hydrogen sulfide + 4 Fe2+ + 2 L-Methionine + 2 5'-Deoxyadenosine + 2 Oxidized [2Fe-2S] ferredoxin (R12423, EC 2.8.1.8). Catalysed by lipoyl synthase: 111125202.
3) From the substrate of step 1: Octanoyl-[acp] <=> [Glycine cleavage system H]-N6-octanoyl-L-lysine. Reaction R12428 (111100964), as in step 1 of module M00883.
4) [Glycine cleavage system H]-N6-octanoyl-L-lysine <=> Dihydrolipoylprotein. Reaction R12424 (111125202), as in step 2 of module M00883.

## Ornithine-ammonia cycle (module M00978, partly present)
1) Ammonia <=> L-Glutamine. ATP + L-Glutamate + Ammonia <=> ADP + Orthophosphate + L-Glutamine (R00253, EC 6.3.1.2). Catalysed by glutamine synthetase: 111102529, 111104822, 111123928, 111123929, 111126492, 111126809, 111134252.
2) L-Glutamine <=> Carbamoyl phosphate. Reaction R00575 (111134478), as in step 1 of module M00051.
3) Carbamoyl phosphate <=> L-Citrulline. Reaction R01398. No gene is listed for this step.
4) L-Citrulline <=> N-(L-Arginino)succinate. ATP + L-Citrulline + L-Aspartate <=> AMP + Diphosphate + N-(L-Arginino)succinate (R01954, EC 6.3.4.5). Catalysed by argininosuccinate synthase: 111105882.
5) N-(L-Arginino)succinate <=> L-Arginine. N-(L-Arginino)succinate <=> Fumarate + L-Arginine (R01086, EC 4.3.2.1). Catalysed by argininosuccinate lyase: 111135773.
6) L-Arginine <=> CO2 + Ammonia. Reaction R13308. No gene is listed for this step.

## Inositol phosphate metabolism, Ins(1,3,4,5)P4 => Ins(1,3,4)P3 => myo-inositol (module M00131, partly present)
1) 1D-myo-Inositol 1,3,4,5-tetrakisphosphate <=> 1D-myo-Inositol 1,3,4-trisphosphate. 1D-myo-Inositol 1,3,4,5-tetrakisphosphate + H2O <=> 1D-myo-Inositol 1,3,4-trisphosphate + Orthophosphate (R03430, EC 3.1.3.56). Catalysed by inositol polyphosphate 5-phosphatase INPP5A: 111100314; inositol polyphosphate 5-phosphatase INPP5J/K: 111137247.
2) 1D-myo-Inositol 1,3,4-trisphosphate <=> D-myo-Inositol 3,4-bisphosphate. Reaction R03427. No gene is listed for this step.
3) D-myo-Inositol 3,4-bisphosphate <=> 1D-myo-Inositol 3-phosphate. D-myo-Inositol 3,4-bisphosphate + H2O <=> 1D-myo-Inositol 3-phosphate + Orthophosphate (R04372, EC 3.1.3.66). Catalysed by inositol polyphosphate-4-phosphatase: 111126171, 111126381.
4) 1D-myo-Inositol 3-phosphate <=> myo-Inositol. 1D-myo-Inositol 3-phosphate + H2O <=> myo-Inositol + Orthophosphate (R01187, EC 3.1.3.25). Catalysed by myo-inositol-1(or 4)-monophosphatase: 111135914.

## Melatonin biosynthesis, animals, tryptophan => serotonin => melatonin (module M00037, partly present)
1) L-Tryptophan <=> 5-Hydroxy-L-tryptophan. Tetrahydrobiopterin + L-Tryptophan + Oxygen <=> 5-Hydroxy-L-tryptophan + Dihydrobiopterin + H2O (R01814, EC 1.14.16.4). Catalysed by tryptophan 5-monooxygenase: 111134247.
2) 5-Hydroxy-L-tryptophan <=> Serotonin. 5-Hydroxy-L-tryptophan <=> Serotonin + CO2 (R02701, EC 4.1.1.28). Catalysed by aromatic-L-amino-acid/L-tryptophan decarboxylase: 111110396, 111111022, 111125148.
3) Serotonin <=> N-Acetylserotonin. Reaction R02911. No gene is listed for this step.
4) N-Acetylserotonin <=> Melatonin. S-Adenosyl-L-methionine + N-Acetylserotonin <=> S-Adenosyl-L-homocysteine + Melatonin (R03130, EC 2.1.1.4). Catalysed by acetylserotonin O-methyltransferase: 111130235.

## Molybdenum cofactor biosynthesis, GTP => molybdenum cofactor (module M00880, partly present)
1) GTP <=> (8S)-3',8-Cyclo-7,8-dihydroguanosine 5'-triphosphate. GTP + S-Adenosyl-L-methionine + Reduced acceptor <=> (8S)-3',8-Cyclo-7,8-dihydroguanosine 5'-triphosphate + 5'-Deoxyadenosine + L-Methionine + Acceptor (R09394, EC 4.1.99.22). Catalysed by GTP 3',8-cyclase / cyclic pyranopterin monophosphate synthase: 111104850.
2) (8S)-3',8-Cyclo-7,8-dihydroguanosine 5'-triphosphate <=> Precursor Z. (8S)-3',8-Cyclo-7,8-dihydroguanosine 5'-triphosphate + H2O <=> Precursor Z + Diphosphate (R11372, EC 4.6.1.17). Catalysed by GTP 3',8-cyclase / cyclic pyranopterin monophosphate synthase: 111104850.
3) Precursor Z <=> Molybdopterin. Precursor Z + 2 Thiocarboxy-[sulfur-carrier protein] <=> Molybdopterin + 2 Sulfur-carrier protein (R09395, EC 2.8.1.12). Catalysed by molybdopterin synthase catalytic subunit: 111127774, 111130253.
4) Molybdopterin <=> Adenylated molybdopterin. Reaction R09726. No gene is listed for this step.
5) Adenylated molybdopterin <=> Molybdoenzyme molybdenum cofactor. Reaction R09735. No gene is listed for this step.

## Betaine degradation, bacteria, betaine => pyruvate (module M00975, partly present)
1) Betaine <=> N,N-Dimethylglycine. Reaction R13016. No gene is listed for this step.
2) N,N-Dimethylglycine <=> Sarcosine. Reaction R01564 or R01565 or R13028. No gene is listed for this step.
3) Sarcosine <=> Glycine. Sarcosine + H2O + Oxygen <=> Glycine + Formaldehyde + Hydrogen peroxide (R00610, EC 1.5.3.1). Catalysed by sarcosine oxidase / L-pipecolate oxidase: 111107606, 111128625, 111130119.
4) Glycine <=> L-Serine. Reaction R00945 (111114229, 111121920, 111122125), as in step 1 of module M00141.
5) L-Serine <=> Pyruvate. L-Serine <=> Pyruvate + Ammonia (R00220, EC 4.3.1.17, 4.3.1.19). Catalysed by threonine dehydratase: 111122100; L-serine/L-threonine ammonia-lyase: 111136419.

## GDP-D-Rha4N biosynthesis, Fru-6P => GDP-D-Rha4N (module M01006, partly present)
1) D-Fructose 6-phosphate <=> D-Mannose 6-phosphate. D-Mannose 6-phosphate <=> D-Fructose 6-phosphate (R00772, EC 5.3.1.8). Catalysed by mannose-6-phosphate isomerase: 111132784, 111132797, 111133304.
2) D-Mannose 6-phosphate <=> D-Mannose 1-phosphate. Reaction R01818. No gene is listed for this step.
3) D-Mannose 1-phosphate <=> GDP-mannose. GTP + D-Mannose 1-phosphate <=> Diphosphate + GDP-mannose (R00885, EC 2.7.7.13). Catalysed by mannose-1-phosphate guanylyltransferase: 111108764, 111109888, 111124900.
4) GDP-mannose <=> GDP-4-dehydro-6-deoxy-D-mannose. Reaction R00888 (111138520), as in step 1 of module M01016.
5) GDP-4-dehydro-6-deoxy-D-mannose <=> GDP-4-amino-4,6-dideoxy-alpha-D-mannose. Reaction R10460. No gene is listed for this step.

## C21-Steroid hormone biosynthesis, progesterone => cortisol/cortisone (module M00109, partly present)
1) Progesterone <=> 17alpha-Hydroxyprogesterone. Progesterone + [Reduced NADPH---hemoprotein reductase] + Oxygen <=> 17alpha-Hydroxyprogesterone + [Oxidized NADPH---hemoprotein reductase] + H2O (R02211, EC 1.14.14.19). Catalysed by steroid 17alpha-monooxygenase / 17alpha-hydroxyprogesterone deacetylase: 111101403, 111101451, 111135334.
2) 17alpha-Hydroxyprogesterone <=> 11-Deoxycortisol. Reaction R03326. No gene is listed for this step.
3) 11-Deoxycortisol <=> Cortisol. Reaction R02843. No gene is listed for this step.
4) Cortisol <=> Cortisone. Cortisol + NAD+ <=> Cortisone + NADH + H+ (R02834, EC 1.1.1.-). Catalysed by corticosteroid 11-beta-dehydrogenase isozyme 2: 111123331.

## Conjugated bile acid biosynthesis, cholate => taurocholate/glycocholate (module M00106, partly present)
1) Cholic acid <=> Choloyl-CoA. Reaction R02794. No gene is listed for this step.
2) Choloyl-CoA <=> Taurocholate. Choloyl-CoA + Taurine <=> CoA + Taurocholate (R03720, EC 2.3.1.65). Catalysed by bile acid-CoA:amino acid N-acyltransferase: 111131209, 111131381.
3) From the product of step 1: Choloyl-CoA <=> Glycocholate. Choloyl-CoA + Glycine <=> CoA + Glycocholate (R03718, EC 2.3.1.65). Catalysed by bile acid-CoA:amino acid N-acyltransferase: 111131209, 111131381.

## Sulfoglycolipids biosynthesis, ceramide/1-alkyl-2-acylglycerol => sulfatide/seminolipid (module M00067, partly present)
1) N-Acylsphingosine <=> Galactosylceramide. Reaction R01500. No gene is listed for this step.
2) Galactosylceramide <=> Sulfatide. 3'-Phosphoadenylyl sulfate + Galactosylceramide <=> Adenosine 3',5'-bisphosphate + Sulfatide (R04017, EC 2.8.2.11). Catalysed by galactosylceramide sulfotransferase: 111111566, 111112101, 111128947.
3) New starting compound: 1-Alkyl-2-acylglycerol <=> Galactosyl-1-alkyl-2-acylglycerol. Reaction R10804. No gene is listed for this step.
4) Galactosyl-1-alkyl-2-acylglycerol <=> Seminolipid. 3'-Phosphoadenylyl sulfate + Galactosyl-1-alkyl-2-acylglycerol <=> Adenosine 3',5'-bisphosphate + Seminolipid (R10805, EC 2.8.2.11). Catalysed by galactosylceramide sulfotransferase: 111111566, 111112101, 111128947.

## Phosphatidylethanolamine (PE) biosynthesis, PA => PS => PE (module M00093, partly present)
1) Phosphatidate <=> CDP-diacylglycerol. CTP + Phosphatidate <=> Diphosphate + CDP-diacylglycerol (R01799, EC 2.7.7.41). Catalysed by phosphatidate cytidylyltransferase: 111122043.
2) CDP-diacylglycerol <=> Phosphatidylserine. Reaction R01800. No gene is listed for this step.
3) Phosphatidylserine <=> Phosphatidylethanolamine. Phosphatidylserine <=> Phosphatidylethanolamine + CO2 (R02055, EC 4.1.1.65). Catalysed by phosphatidylserine decarboxylase: 111134943.

## Further reactions
Cholesterol <=> 7alpha-Hydroxycholesterol. Cholesterol + Oxygen + [Reduced NADPH---hemoprotein reductase] <=> 7alpha-Hydroxycholesterol + [Oxidized NADPH---hemoprotein reductase] + H2O (R01463, EC 1.14.14.23). Catalysed by cholesterol 7alpha-monooxygenase: 111110307, 111110573.
(25R)-3alpha,7alpha,12alpha-Trihydroxy-5beta-cholestan-26-oyl-CoA <=> (25S)-3alpha,7alpha,12alpha-Trihydroxy-5beta-cholestan-26-oyl-CoA (R08734, EC 5.1.99.4). Catalysed by alpha-methylacyl-CoA racemase: 111128323.
Choloyl-CoA <=> Cholic acid. Choloyl-CoA + H2O <=> Cholic acid + CoA (R07296, EC 3.1.2.27). Catalysed by bile acid-CoA:amino acid N-acyltransferase: 111131209, 111131381; acyl-CoA thioesterase 8: 111133015.
(25R)-3alpha,7alpha-Dihydroxy-5beta-cholestanoyl-CoA <=> (25S)-3alpha,7alpha-Dihydroxy-5beta-cholestanoyl-CoA (R08739, EC 5.1.99.4). Catalysed by alpha-methylacyl-CoA racemase: 111128323.
Chenodeoxycholoyl-CoA <=> Chenodeoxycholate. Chenodeoxycholate + CoA <=> Chenodeoxycholoyl-CoA + H2O (R03974, EC 3.1.2.27). Catalysed by bile acid-CoA:amino acid N-acyltransferase: 111131209, 111131381; acyl-CoA thioesterase 8: 111133015.
4alpha-Methyl-5alpha-ergosta-8,14,24(28)-trien-3beta-ol <=> 4alpha-Methylfecosterol. 4alpha-Methyl-5alpha-ergosta-8,14,24(28)-trien-3beta-ol + NADPH + H+ <=> 4alpha-Methylfecosterol + NADP+ (R07483, EC 1.3.1.70). Catalysed by Delta14-sterol reductase: 111123895.
4alpha-Methylfecosterol <=> 24-Methylenelophenol (R07484, EC 5.3.3.5). Catalysed by cholestenol Delta-isomerase: 111109725.
Delta7-Avenasterol <=> 5-Dehydroavenasterol. Delta7-Avenasterol + 2 Ferrocytochrome b5 + Oxygen + 2 H+ <=> 5-Dehydroavenasterol + 2 Ferricytochrome b5 + 2 H2O (R07486, EC 1.14.19.20). Catalysed by Delta7-sterol 5-desaturase: 111127563, 111129259.
5-Dehydroavenasterol <=> Isofucosterol (R07487, EC 1.3.1.21). Catalysed by 7-dehydrocholesterol reductase: 111121358.
Isofucosterol <=> beta-Sitosterol. Isofucosterol + NADPH + H+ <=> beta-Sitosterol + NADP+ (R07488, EC 1.3.1.-). Catalysed by Delta24-sterol reductase: 111120973, 111121211.
Episterol <=> 5-Dehydroepisterol. Episterol + 2 Ferrocytochrome b5 + Oxygen + 2 H+ <=> 5-Dehydroepisterol + 2 Ferricytochrome b5 + 2 H2O (R07491, EC 1.14.19.20). Catalysed by Delta7-sterol 5-desaturase: 111127563, 111129259.
5-Dehydroepisterol <=> 24-Methylenecholesterol (R07492, EC 1.3.1.21). Catalysed by 7-dehydrocholesterol reductase: 111121358.
24-Methylenecholesterol <=> Campesterol. 24-Methylenecholesterol + NADPH + H+ <=> Campesterol + NADP+ (R07493, EC 1.3.1.-). Catalysed by Delta24-sterol reductase: 111120973, 111121211.
(3S)-Citramalyl-CoA <=> Acetyl-CoA + Pyruvate (R00237, EC 4.1.3.25). Catalysed by (S)-citramalyl-CoA lyase: 111099945.
OPC8-CoA <=> trans-2-Enoyl-OPC8-CoA. OPC8-CoA + FAD <=> trans-2-Enoyl-OPC8-CoA + FADH2 (R07888, EC 1.3.3.6). Catalysed by acyl-CoA oxidase: 111107112, 111113840, 111115085, 111132545, 111136066, 111136438.
3-Oxo-OPC8-CoA <=> OPC6-CoA. OPC6-CoA + Acetyl-CoA <=> CoA + 3-Oxo-OPC8-CoA (R07891, EC 2.3.1.16). Catalysed by acetyl-CoA acyltransferase 1: 111113990, 111115744, 111115745.
OPC6-CoA <=> trans-2-Enoyl-OPC6-CoA. OPC6-CoA + FAD <=> trans-2-Enoyl-OPC6-CoA + FADH2 (R07892, EC 1.3.3.6). Catalysed by acyl-CoA oxidase: 111107112, 111113840, 111115085, 111132545, 111136066, 111136438.
3-Oxo-OPC6-CoA <=> OPC4-CoA. OPC4-CoA + Acetyl-CoA <=> CoA + 3-Oxo-OPC6-CoA (R07895, EC 2.3.1.16). Catalysed by acetyl-CoA acyltransferase 1: 111113990, 111115744, 111115745.
OPC4-CoA <=> trans-2-Enoyl-OPC4-CoA. OPC4-CoA + FAD <=> trans-2-Enoyl-OPC4-CoA + FADH2 (R07896, EC 1.3.3.6). Catalysed by acyl-CoA oxidase: 111107112, 111113840, 111115085, 111132545, 111136066, 111136438.
3-Oxo-OPC4-CoA <=> (+)-7-Isojasmonic acid CoA. (+)-7-Isojasmonic acid CoA + Acetyl-CoA <=> CoA + 3-Oxo-OPC4-CoA (R07899, EC 2.3.1.16). Catalysed by acetyl-CoA acyltransferase 1: 111113990, 111115744, 111115745.
4-Coumarate <=> p-Coumaroyl-CoA. ATP + 4-Coumarate + CoA <=> AMP + Diphosphate + p-Coumaroyl-CoA (R01616, EC 6.2.1.12). Catalysed by 4-coumarate--CoA ligase: 111123705, 111123706, 111129323.
Pyruvate <=> Oxaloacetate. ATP + Pyruvate + HCO3- <=> ADP + Orthophosphate + Oxaloacetate (R00344, EC 6.4.1.1). Catalysed by pyruvate carboxylase: 111128687, 111128990.
Citrate <=> Acetyl-CoA. ATP + Citrate + CoA <=> ADP + Orthophosphate + Acetyl-CoA + Oxaloacetate (R00352, EC 2.3.3.8). Catalysed by ATP citrate (pro-S)-lyase: 111103886.
(2S)-Ethylmalonyl-CoA <=> (2R)-Ethylmalonyl-CoA (R09979, EC 5.1.99.1). Catalysed by methylmalonyl-CoA/ethylmalonyl-CoA epimerase: 111128123.
2-Oxoglutarate <=> L-Glutamate. L-Glutamate + NADP+ + H2O <=> 2-Oxoglutarate + Ammonia + NADPH + H+ (R00248, EC 1.4.1.3). Catalysed by glutamate dehydrogenase (NAD(P)+): 111119107.
D-Erythrose 4-phosphate + Glycerone phosphate <=> Sedoheptulose 1,7-bisphosphate. Sedoheptulose 1,7-bisphosphate <=> Glycerone phosphate + D-Erythrose 4-phosphate (R01829, EC 4.1.2.13). Catalysed by fructose-bisphosphate aldolase, class I: 111135106, 111136940.
3-Methyl-2-oxobutanoic acid <=> L-Valine. L-Valine + 2-Oxoglutarate <=> 3-Methyl-2-oxobutanoic acid + L-Glutamate (R01214, EC 2.6.1.42). Catalysed by branched-chain amino acid aminotransferase: 111110658.
(S)-3-Methyl-2-oxopentanoic acid <=> L-Isoleucine. L-Isoleucine + 2-Oxoglutarate <=> (S)-3-Methyl-2-oxopentanoic acid + L-Glutamate (R02199, EC 2.6.1.42). Catalysed by branched-chain amino acid aminotransferase: 111110658.
D-Glycerate <=> 2-Phospho-D-glycerate. D-Glycerate + ATP <=> 2-Phospho-D-glycerate + ADP (R08572, EC 2.7.1.165). Catalysed by glycerate 2-kinase: 111108492.
Malonyl-[acp] methyl ester <=> 3-Ketoglutaryl-[acp] methyl ester. Malonyl-[acp] methyl ester + Malonyl-[acyl-carrier protein] <=> 3-Ketoglutaryl-[acp] methyl ester + CO2 + Acyl-carrier protein (R10115, EC 2.3.1.179). Catalysed by 3-oxoacyl-[acyl-carrier-protein] synthase II: 111133858.
Glutaryl-[acp] methyl ester <=> 3-Ketopimeloyl-[acp] methyl ester. Glutaryl-[acp] methyl ester + Malonyl-[acyl-carrier protein] <=> 3-Ketopimeloyl-[acp] methyl ester + CO2 + Acyl-carrier protein (R10119, EC 2.3.1.179). Catalysed by 3-oxoacyl-[acyl-carrier-protein] synthase II: 111133858.
